# Phosphatidylethanolamine Biosynthesis PE(22:2(13Z,16Z)/22:6(4Z,7Z,10Z,13Z,16Z,19Z)) (SMP0082650, PW083668)

Organism: Bos taurus
Category: Metabolite Pathway / Metabolic
Propagated by homology from SMP0015719

## Reactions and transport
1. Ethanolamine + Adenosine triphosphate => Adenosine diphosphate + Hydrogen Ion + O-Phosphoethanolamine; catalyst: Choline kinase alpha (CHKA); EC 2.7.1.82
2. Cytidine triphosphate + O-Phosphoethanolamine => CDP-Ethanolamine + Pyrophosphate; catalyst: Ethanolamine-phosphate cytidylyltransferase (PCYT2); EC 2.7.7.14
3. CDP-Ethanolamine + DG(22:2(13Z,16Z)/22:6(4Z,7Z,10Z,13Z,16Z,19Z)/0:0) => Cytidine monophosphate + PE(22:2(13Z,16Z)/22:6(4Z,7Z,10Z,13Z,16Z,19Z)); catalyst: Ethanolaminephosphotransferase 1 (SELENOI)
4. Transport: PE(22:2(13Z,16Z)/22:6(4Z,7Z,10Z,13Z,16Z,19Z)) [Endoplasmic Reticulum Membrane] => PE(22:2(13Z,16Z)/22:6(4Z,7Z,10Z,13Z,16Z,19Z)) [Mitochondrial Inner Membrane]
5. PC(22:2(13Z,16Z)/22:6(4Z,7Z,10Z,13Z,16Z,19Z)) + L-Serine => Choline + PS(22:2(13Z,16Z)/22:6(4Z,7Z,10Z,13Z,16Z,19Z)); catalyst: Phosphatidylserine synthase 1 (PTDSS1); EC 2.7.8.-
6. Transport: PS(22:2(13Z,16Z)/22:6(4Z,7Z,10Z,13Z,16Z,19Z)) [Endoplasmic Reticulum Membrane] => PS(22:2(13Z,16Z)/22:6(4Z,7Z,10Z,13Z,16Z,19Z)) [Mitochondrial Inner Membrane]
7. PS(22:2(13Z,16Z)/22:6(4Z,7Z,10Z,13Z,16Z,19Z)) => PE(22:2(13Z,16Z)/22:6(4Z,7Z,10Z,13Z,16Z,19Z)) + Carbon dioxide; catalyst: Phosphatidylserine decarboxylase proenzyme, mitochondrial (PISD)

## Linked pathways
Phosphatidylcholine Biosynthesis via PC(22:2(13Z,16Z)/22:6(4Z,7Z,10Z,13Z,16Z,19Z))

## Proteins
Phosphatidylserine decarboxylase proenzyme, mitochondrial (PISD, Q58DH2); Ethanolamine-phosphate cytidylyltransferase (PCYT2, Q5EA75); Choline kinase alpha (CHKA, F1MI39); Phosphatidylserine synthase 1 (PTDSS1, Q2KHY9); Ethanolaminephosphotransferase 1 (SELENOI, Q17QM4)

## Metabolites
Adenosine diphosphate; Adenosine triphosphate; CDP-Ethanolamine; Carbon dioxide; Choline; Cytidine monophosphate; Cytidine triphosphate; DG(22:2(13Z,16Z)/22:6(4Z,7Z,10Z,13Z,16Z,19Z)/0:0); Ethanolamine; Hydrogen Ion; L-Serine; O-Phosphoethanolamine; PC(22:2(13Z,16Z)/22:6(4Z,7Z,10Z,13Z,16Z,19Z)); PE(22:2(13Z,16Z)/22:6(4Z,7Z,10Z,13Z,16Z,19Z)); PS(22:2(13Z,16Z)/22:6(4Z,7Z,10Z,13Z,16Z,19Z)); Pyrophosphate

## Summary
Phosphatidylethanolamines (PE) are a class of phospholipids that incorporate a phosphoric acid headgroup into a diacylglycerol backbone. They are the second most abundant phospholipid in eukaryotic cell membranes, and contrary to phosphatidylcholine, it is concentrated with phosphatidylserine in the cell membrane's inner leaflet. In the visualization, all enzymes that are dark green in colour are membrane-localized. The first pathway synthesizes phosphatidylethanolamine from ethanolamine via the Kennedy pathway. First, the cytosol-localized enzyme choline/ethanolamine kinase catalyzes the conversion of choline into phosphocholine. Second, choline-phosphate cytidylyltransferase, localized to the endoplasmic reticulum membrane, catalyzes the conversion of phosphocholine to CDP-choline. Last, choline/ethanolaminephosphotransferase catalyzes phosphatidylcholine biosynthesis from CDP-choline. It requires either magnesium or manganese ions as cofactors. Phosphatidylethanolamine is also synthesized from phosphatidylserine at the mitochondrial inner membrane by phosphatidylserine decarboxylase. Phosphatidylserine, itself, is synthesized using a base-exchange reaction with phosphatidylcholine. This reaction is catalyzed by phosphatidylserine synthase which is located in the endoplasmic reticulum membrane.

## References
PMID 19393038, PMID 16305752, PMID 6859873